pyruvate fermentation to ethanol II in an organism or community that the file does not name
Subsystem of GCA_000742135.1 (dienerlab/2026_strain_course), a genome-scale metabolic model of an organism or community that the file does not name. It holds 22 reactions and 24 genes.

1. pyruvate:thiamin diphosphate acetaldehydetransferase (decarboxylating) (rxn00011_c0), EC 1.2.4.1
   H+ + Pyruvate + TPP → CO2 + 2-Hydroxyethyl-ThPP  (cytosol)
   Genes: (KN046818_1_1381 or KN046818_1_4577 or KN046818_1_4752 or KN046818_1_539) and (KN046818_1_540 or KN046818_1_722) and KN046818_1_721

2. rxn00544 (rxn00544_c0), EC 4.1.1.1
   TPP + Acetaldehyde ⇌ 2-Hydroxyethyl-ThPP  (cytosol)
   Genes: KN046818_1_3861

3. pyruvate carboxy-lyase (acetaldehyde-forming) (rxn00168_c0), EC 4.1.1.1
   H+ + Pyruvate → CO2 + Acetaldehyde  (cytosol)
   Genes: KN046818_1_3861

4. Ethanol:NAD+ oxidoreductase (rxn00543_c0), EC 1.1.1.1
   NAD + Ethanol ⇌ H+ + NADH + Acetaldehyde  (cytosol)
   Genes: KN046818_1_1669 or KN046818_1_2272 or KN046818_1_2368 or KN046818_1_2375 or KN046818_1_2583 or KN046818_1_3068 or KN046818_1_3426 or KN046818_1_3820 or KN046818_1_4698

5. Glycerol:NAD+ oxidoreductase (rxn00763_c0), EC 1.1.1.1
   NAD + Glycerol ⇌ H+ + NADH + D-Glyceraldehyde  (cytosol)
   Genes: KN046818_1_1669 or KN046818_1_1714 or KN046818_1_1837 or KN046818_1_2166 or KN046818_1_2272 or KN046818_1_2368 or KN046818_1_2375 or KN046818_1_2583 or KN046818_1_3068 or KN046818_1_3127 or KN046818_1_3426 or KN046818_1_3820 or KN046818_1_3860 or KN046818_1_4698 or KN046818_1_672 or KN046818_1_985

6. Retinol:NAD+ oxidoreductase (rxn01530_c0), EC 1.1.1.1
   NAD + Retinol ⇌ H+ + NADH + Retinal  (cytosol)
   Genes: KN046818_1_1669 or KN046818_1_2272 or KN046818_1_2368 or KN046818_1_2375 or KN046818_1_2583 or KN046818_1_3068 or KN046818_1_3426 or KN046818_1_3820 or KN046818_1_4698

7. (R)-Mevalonate:NAD+ oxidoreductase (rxn01608_c0), EC 1.1.1.1
   NADH + Mevaldate → NAD + Mevalonic acid  (cytosol)
   Genes: KN046818_1_1669 or KN046818_1_2272 or KN046818_1_2368 or KN046818_1_2375 or KN046818_1_2583 or KN046818_1_3068 or KN046818_1_3426 or KN046818_1_3820 or KN046818_1_4698

8. Propane-1,3-diol:NAD+ 1-oxidoreductase (rxn01710_c0), EC 1.1.1.1
   H+ + NADH + Propanal ⇌ NAD + Optal  (cytosol)
   Genes: KN046818_1_1669 or KN046818_1_2272 or KN046818_1_2368 or KN046818_1_2375 or KN046818_1_2583 or KN046818_1_3068 or KN046818_1_3426 or KN046818_1_3820 or KN046818_1_4698

9. Phenylethylalcohol:NAD+ oxidoreductase (rxn01902_c0), EC 1.1.1.1
   NAD + 2-phenylethanol ⇌ H+ + NADH + alpha-Tolualdehyde  (cytosol)
   Genes: KN046818_1_1669 or KN046818_1_2272 or KN046818_1_2368 or KN046818_1_2375 or KN046818_1_2583 or KN046818_1_3068 or KN046818_1_3426 or KN046818_1_3820 or KN046818_1_4698

10. 4-Hydroxyphenylethanol:NAD+ oxidoreductase (rxn02996_c0), EC 1.1.1.1
   NAD + Tyrosol ⇌ H+ + NADH + 4-Hydroxyphenylacetaldehyde  (cytosol)
   Genes: KN046818_1_1669 or KN046818_1_2272 or KN046818_1_2368 or KN046818_1_2375 or KN046818_1_2583 or KN046818_1_3068 or KN046818_1_3426 or KN046818_1_3820 or KN046818_1_4698

11. rxn03282 (rxn03282_c0), EC 1.1.1.1
   NAD + 5beta-Cholestane-3alpha,7alpha,26-triol ⇌ H+ + NADH + 3alpha,7alpha-Dihydroxy-5beta-cholestan-26-al  (cytosol)
   Genes: KN046818_1_1669 or KN046818_1_2272 or KN046818_1_2368 or KN046818_1_2375 or KN046818_1_2583 or KN046818_1_3068 or KN046818_1_3426 or KN046818_1_3820 or KN046818_1_4698

12. 3,4-Dihydroxyphenylethyleneglycol:NAD+ oxidoreductase (rxn03333_c0), EC 1.1.1.1
   NAD + 3,4-Dihydroxyphenylethyleneglycol ⇌ H+ + NADH + 3,4-Dihydroxymandelaldehyde  (cytosol)
   Genes: KN046818_1_1669 or KN046818_1_2272 or KN046818_1_2368 or KN046818_1_2375 or KN046818_1_2583 or KN046818_1_3068 or KN046818_1_3426 or KN046818_1_3820 or KN046818_1_4698

13. 3-Methylbutanol:NAD(P) oxidoreductase (rxn03955_c0), EC 1.1.1.1
   NAD + Isoamyl alcohol ⇌ H+ + NADH + 3-Methylbutanal  (cytosol)
   Genes: KN046818_1_1669 or KN046818_1_2272 or KN046818_1_2368 or KN046818_1_2375 or KN046818_1_2583 or KN046818_1_3068 or KN046818_1_3426 or KN046818_1_3820 or KN046818_1_4698

14. 1-hydroxymethylnaphthalene:NAD+ oxidoreductase (rxn04726_c0), EC 1.1.1.1
   NAD + 1-Naphthalenemethanol ⇌ H+ + NADH + 1-Naphthaldehyde  (cytosol)
   Genes: KN046818_1_1669 or KN046818_1_2272 or KN046818_1_2368 or KN046818_1_2375 or KN046818_1_2583 or KN046818_1_3068 or KN046818_1_3426 or KN046818_1_3820 or KN046818_1_4698

15. (2-naphthyl)methanol:NAD+ oxidoreductase (rxn04736_c0), EC 1.1.1.1
   NAD + (2-Naphthyl)methanol ⇌ H+ + NADH + 2-Naphthaldehyde  (cytosol)
   Genes: KN046818_1_1669 or KN046818_1_2272 or KN046818_1_2368 or KN046818_1_2375 or KN046818_1_2583 or KN046818_1_3068 or KN046818_1_3426 or KN046818_1_3820 or KN046818_1_4698

16. Trichloroethanol:NAD+ oxidoreductase (rxn04908_c0), EC 1.1.1.1
   H+ + NADH + Chloral hydrate → H2O + NAD + Trichloroethanol  (cytosol)
   Genes: KN046818_1_1669 or KN046818_1_2272 or KN046818_1_2368 or KN046818_1_2375 or KN046818_1_2583 or KN046818_1_3068 or KN046818_1_3426 or KN046818_1_3820 or KN046818_1_4698

17. alcophosphamide:NAD+ oxidoreductase (rxn11809_c0), EC 1.1.1.1
   H+ + NADH + Aldophosphamide ⇌ NAD + Alcophosphamide  (cytosol)
   Genes: KN046818_1_1669 or KN046818_1_2272 or KN046818_1_2368 or KN046818_1_2375 or KN046818_1_2583 or KN046818_1_3068 or KN046818_1_3426 or KN046818_1_3820 or KN046818_1_4698

18. 2-phenyl-1,3-propanediol monocarbamate:NAD+ oxidoreductase (rxn11834_c0), EC 1.1.1.1
   NAD + 2-Phenyl-1,3-propanediol monocarbamate ⇌ H+ + NADH + 3-Carbamoyl-2-phenylpropionaldehyde  (cytosol)
   Genes: KN046818_1_1669 or KN046818_1_2272 or KN046818_1_2368 or KN046818_1_2375 or KN046818_1_2583 or KN046818_1_3068 or KN046818_1_3426 or KN046818_1_3820 or KN046818_1_4698

19. 4-hydroxy-5-phenyltetrahydro-1,3-oxazin-2-one:NAD+ oxidoreductase (rxn11838_c0), EC 1.1.1.1
   NAD + 4-Hydroxy-5-phenyltetrahydro-1,3-oxazin-2-one ⇌ H+ + NADH + 5-Phenyl-1,3-oxazinane-2,4-dione  (cytosol)
   Genes: KN046818_1_1669 or KN046818_1_2272 or KN046818_1_2368 or KN046818_1_2375 or KN046818_1_2583 or KN046818_1_3068 or KN046818_1_3426 or KN046818_1_3820 or KN046818_1_4698

20. 4-Methyl-2-oxopentanoate decarboxylase (rxn13209_c0), EC 4.1.1.72
   H+ + 4MOP → CO2 + 3-Methylbutanal  (cytosol)
   Genes: KN046818_1_3861

21. trans-3-Chloro-2-propene-1-ol:NAD+ oxidoreductase (rxn14054_c0), EC 1.1.1.1
   NAD + trans-3-Chloro-2-propene-1-ol ⇌ H+ + NADH + 3-Chloroallyl aldehyde  (cytosol)
   Genes: KN046818_1_1669 or KN046818_1_2272 or KN046818_1_2368 or KN046818_1_2375 or KN046818_1_2583 or KN046818_1_3068 or KN046818_1_3426 or KN046818_1_3820 or KN046818_1_4698

22. cis-3-Chloro-2-propene-1-ol:NAD+ oxidoreductase (rxn14089_c0), EC 1.1.1.1
   NAD + cis-3-Chloro-2-propene-1-ol ⇌ H+ + NADH + cis-3-Chloroallyl aldehyde  (cytosol)
   Genes: KN046818_1_1669 or KN046818_1_2272 or KN046818_1_2368 or KN046818_1_2375 or KN046818_1_2583 or KN046818_1_3068 or KN046818_1_3426 or KN046818_1_3820 or KN046818_1_4698

Genes: KN046818_1_1381, KN046818_1_4577, KN046818_1_4752, KN046818_1_539, KN046818_1_540, KN046818_1_722, KN046818_1_721, KN046818_1_3861, KN046818_1_1669, KN046818_1_2272, KN046818_1_2368, KN046818_1_2375, KN046818_1_2583, KN046818_1_3068, KN046818_1_3426, KN046818_1_3820, KN046818_1_4698, KN046818_1_1714, KN046818_1_1837, KN046818_1_2166, KN046818_1_3127, KN046818_1_3860, KN046818_1_672, KN046818_1_985